Cardiolipin Biosynthesis CL(10:0/15:0/i-20:0/i-20:0) (SMP0178107)

Organism: Homo sapiens
Category: Metabolite Pathway / Metabolic

Summary
Cardiolipin (CL) is an important component of the inner mitochondrial membrane where it constitutes about 20% of the total lipid composition. It is essential for the optimal function of numerous enzymes that are involved in mitochondrial energy metabolism (Wikipedia). Cardiolipin biosynthesis occurs mainly in the mitochondria, but there also exists an alternative synthesis route for CDP-diacylglycerol that takes place in the endoplasmic reticulum. This second route may supplement this pathway. All membrane-localized enzymes are coloured dark green in the image. First, dihydroxyacetone phosphate (or glycerone phosphate) from glycolysis is used by the cytosolic enzyme glycerol-3-phosphate dehydrogenase [NAD(+)] to synthesize sn-glycerol 3-phosphate. Second, the mitochondrial outer membrane enzyme glycerol-3-phosphate acyltransferase esterifies an acyl-group to the sn-1 position of sn-glycerol 3-phosphate to form 1-acyl-sn-glycerol 3-phosphate (lysophosphatidic acid or LPA). Third, the enzyme 1-acyl-sn-glycerol-3-phosphate acyltransferase converts LPA into phosphatidic acid (PA or 1,2-diacyl-sn-glycerol 3-phosphate) by esterifying an acyl-group to the sn-2 position of the glycerol backbone. PA is then transferred to the inner mitochondrial membrane to continue cardiolipin synthesis. Fourth, magnesium-dependent phosphatidate cytidylyltransferase catalyzes the conversion of PA into CDP-diacylglycerol. Fifth, CDP-diacylglycerol--glycerol-3-phosphate 3-phosphatidyltransferase synthesizes phosphatidylglycerophosphate (PGP). Sixth, phosphatidylglycerophosphatase and protein-tyrosine phosphatase dephosphorylates PGP to form phosphatidylglycerol (PG). Last, cardiolipin synthase catalyzes the synthesis of cardiolipin by transferring a phosphatidyl group from a second CDP-diacylglycerol to PG. It requires a divalent metal cation cofactor.

References
PMID 16678169, PMID 21173190, PMID 22409430, PMID 16460752, PMID 24549054, PMID 7772607, PMID 14702039, PMID 17974005